fmt.metaG.01044A.bin.149.KEGGprot.extended (emmamglass/reconstructor): Glycolysis / Gluconeogenesis
Organism: an organism or community that the file does not name
28 reactions and 47 genes.
The model file names no subsystems; reactions are grouped by the subsystem or pathway that their identifiers have in BiGG, VMH, KEGG or MetaCyc, so a group may be only a fragment of its pathway.
The model names genes by KEGG entries, such as rho:RHOM_10160. These are probably homologs, not this organism's own genes.

reaction | equation | compartment | EC | gene rule | PMID
rxn35519_c: ATP:oxaloacetate carboxy-lyase (transphosphorylating) | Oxaloacetate + ATP <=> CO2 + Phosphoenolpyruvate + ADP | cytosol | 4.1.1.49 | rho:RHOM_10160 or rob:CK5_07310 | -
rxn35242_c: ATP:pyruvate 2-O-phosphotransferase | ADP + Phosphoenolpyruvate + H+ <=> ATP + Pyruvate | cytosol | 2.7.1.40 | rob:CK5_00340 | -
rxn31361_c: pyruvate dehydrogenase E1 component alpha subunit | Pyruvate + TPP + H+ => CO2 + 2-Hydroxyethyl-ThPP | cytosol | 1.2.4.1, 2.2.1.6, 4.1.1.1 | rob:CK5_31310 or rob:CK5_23580 or csci:HDCHBGLK_03144 or rob:CK5_01700 | -
rxn35453_c: pyruvate synthase | CoA + Pyruvate + 2 Oxidizedferredoxin <=> CO2 + Acetyl-CoA + H+ + 2 Reducedferredoxin | cytosol | 1.2.7.-, 1.2.7.1 | csci:HDCHBGLK_00201 or rob:CK5_30850 | -
rxn34240_c: (S)-Lactate:NAD+ oxidoreductase | L-Lactate + NAD <=> NADH + Pyruvate + H+ | cytosol | 1.1.1.27 | eel:EUBELI_20026 | -
rxn37953_c: 14-3-2-protein | 2-Phospho-D-glycerate <=> H2O + Phosphoenolpyruvate | cytosol | 4.2.1.11 | rob:CK5_30190 or rob:CK5_16130 | -
rxn15363_c: Protein-N(pai)-phosphohistidine:sugar N(pai)-phosphotransferase | ALPHA-D-GLUCOSE + Protein N-pros-phosphohistidine <=> 6-O-phosphonato-alpha-D-glucopyranose + Protein histidine | cytosol | 2.7.1.69 | lde:LDBND_1701 or blab:EYS05_09815 | -
rxn06678_c: Protein-N(pai)-phosphohistidine:sugar N(pai)-phosphotransferase | Salicin + Protein N-pros-phosphohistidine <=> Salicin-6P + Protein histidine | cytosol | 2.7.1.69 | lde:LDBND_1701 | -
rxn03482_c: Salicin 6-phosphate glucohydrolase | Salicin-6P + H2O <=> Saligenin + beta-D-Glucose 6-phosphate | cytosol | 3.2.1.86 | psub:Pelsub_P0813 or tae:TepiRe1_0055 | -
rxn34220_c: Glucose-6-Phosphate Isomerase | D-glucose-6-phosphate <=> beta-D-Glucose 6-phosphate | cytosol | 5.1.3.15, 5.3.1.9 | rho:RHOM_14935 or rob:CK5_12520 | -
rxn33486_c: Glucose-6-Phosphate Isomerase | beta-D-Glucose 6-phosphate <=> D-fructose-6-phosphate | cytosol | 5.3.1.9 | rho:RHOM_14935 or rob:CK5_12520 | -
rxn03481_c: Arbutin 6-phosphate glucohydrolase | Arbutin-6P + H2O <=> Quinol + beta-D-Glucose 6-phosphate | cytosol | 3.2.1.86 | psub:Pelsub_P0813 or tae:TepiRe1_0055 | -
rxn33404_c: Glucokinase | ATP + beta-D-Glucose <=> ADP + H+ + beta-D-Glucose 6-phosphate | cytosol | 2.7.1.1, 2.7.1.2 | pbk:Back11_34680 or rob:CK5_34730 | -
rxn06860_c: Protein-N(pai)-phosphohistidine:sugar N(pai)-phosphotransferase | Ursin + Protein N-pros-phosphohistidine <=> Arbutin-6P + Protein histidine | cytosol | 2.7.1.69 | lde:LDBND_1701 | -
rxn38399_c: RXN-6182 | 6-O-phosphonato-alpha-D-glucopyranose <=> 6-O-phosphonato-beta-D-fructofuranose | cytosol | 5.3.1.9 | rho:RHOM_14935 or rob:CK5_12520 | -
rxn38004_c: 6-phosphofructokinase | ATP + 6-O-phosphonato-beta-D-fructofuranose <=> ADP + H+ + 1,6-di-O-phosphonato-beta-D-fructofuranose | cytosol | 2.7.1.11 | csci:HDCHBGLK_01308 or rob:CK5_22030 or rob:CK5_02560 or rob:CK5_25190 or rob:CK5_35030 | -
rxn38097_c: 1,6-Diphosphofructose aldolase | 1,6-di-O-phosphonato-beta-D-fructofuranose <=> Glycerone-phosphate + Glyceraldehyde3-phosphate | cytosol | 4.1.2.13 | rob:CK5_12800 or pgm:PGRAT_23520 or rob:CK5_21960 or rob:CK5_12820 or bpro:PMF13cell1_00598 | -
rxn33035_c: Triosephosphate Isomerase | Glyceraldehyde3-phosphate <=> Glycerone-phosphate | cytosol | 5.3.1.1 | rob:CK5_07100 or bhan:CGC63_10530 | -
rxn38113_c: 3-phosphoglyceraldehyde dehydrogenase | NAD + Phosphate + Glyceraldehyde3-phosphate <=> 1,3-Bisphospho-D-glycerate + NADH + H+ | cytosol | 1.2.1.12, 1.2.1.59 | rob:CK5_07080 or csci:HDCHBGLK_03161 | -
rxn38257_c: 3-PGK | 3-Phosphoglycerate + ATP <=> ADP + 1,3-Bisphospho-D-glycerate | cytosol | 2.7.2.3 | rob:CK5_07090 or bprs:CK3_33090 | -
rxn30665_c: D-fructose 1,6-diphosphatase | H2O + 1,6-di-O-phosphonato-beta-D-fructofuranose <=> Phosphate + 6-O-phosphonato-beta-D-fructofuranose | cytosol | 3.1.3.11 | rob:CK5_03030 or bpro:PMF13cell1_03388 | -
rxn38359_c: ATP:alpha-D-glucose 6-phosphotransferase | ATP + ALPHA-D-GLUCOSE <=> ADP + H+ + 6-O-phosphonato-alpha-D-glucopyranose | cytosol | 2.7.1.1, 2.7.1.2 | pbk:Back11_34680 or rob:CK5_34730 | -
rxn34185_c: Aldose 1-epimerase | D-Glucose <=> beta-D-Glucose | cytosol | 5.1.3.3 | rob:CK5_28940 | -
rxn33867_c: Phosphoglucomutase | Glucose-1-phosphate <=> D-glucose-6-phosphate | cytosol | 5.4.2.2, 5.4.2.5 | rob:CK5_21180 | -
rxn35234_c: 2-Phospho-D-glycerate 2,3-phosphomutase | 3-Phosphoglycerate <=> 2-Phospho-D-glycerate | cytosol | 5.4.2.1, 5.4.2.11, 5.4.2.12 | rob:CK5_07130 | -
rxn38034_c: ALCOHOL-DEHYDROG-RXN | Ethanol + NAD <=> NADH + H+ + Acetaldehyde | cytosol | 1.1.1.1, 1.1.1.71 | rob:CK5_15330 or blab:EYS05_02125 or rto:RTO_14110 | -
rxn31362_c: Aldehyde Dehydrogenase, Putative (Aldh) | H2O + NAD + Acetaldehyde <=> NADH + Acetate + 2 H+ | cytosol | 1.2.1.3, 1.2.1.5 | rob:CK5_25220 or rum:CK1_37570 | -
rxn34194_c: ALCD2y | NADPH + H+ + Acetaldehyde <=> NADP + Ethanol | cytosol | 1.1.1.2, 1.1.1.71 | rob:CK5_18630 | -

Genes: rho:RHOM_10160, rob:CK5_07310, rob:CK5_12800, pgm:PGRAT_23520, rob:CK5_21960, rob:CK5_12820, bpro:PMF13cell1_00598, csci:HDCHBGLK_01308, rob:CK5_22030, rob:CK5_02560, rob:CK5_25190, rob:CK5_35030, rob:CK5_07080, csci:HDCHBGLK_03161, lde:LDBND_1701, blab:EYS05_09815, rob:CK5_00340, rob:CK5_28940, rob:CK5_15330, blab:EYS05_02125, rto:RTO_14110, rob:CK5_30190, rob:CK5_16130, rho:RHOM_14935, rob:CK5_12520, rob:CK5_07090, bprs:CK3_33090, rob:CK5_25220, rum:CK1_37570, rob:CK5_31310, rob:CK5_23580, csci:HDCHBGLK_03144, rob:CK5_01700, csci:HDCHBGLK_00201, rob:CK5_30850, psub:Pelsub_P0813, tae:TepiRe1_0055, pbk:Back11_34680, rob:CK5_34730, rob:CK5_21180, rob:CK5_07100, bhan:CGC63_10530, eel:EUBELI_20026, rob:CK5_07130, rob:CK5_03030, bpro:PMF13cell1_03388, rob:CK5_18630